One subsystem of AGORA2 Bifidobacterium longum subsp longum 44B, a genome-scale metabolic model of Bifidobacterium longum subsp longum 44B, version 2.01: 27 reactions and 37 genes.

1. alpha-D-Hexose 1-phosphate 1,6-phosphomutase
   alpha-D-Hexose 1-phosphate <=> alpha-D-Hexose 6-phosphate  (cytosol)
   Genes: WP_007056362.1

2. alcohol dehydrogenase (ethanol), EC 1.1.1.1, 1.1.1.71
   Ethanol + Nicotinamide adenine dinucleotide <=> Acetaldehyde + proton + Nicotinamide adenine dinucleotide - reduced  (cytosol)
   Genes: (HMPREF1312_RS07350 or WP_007058604.1 or WP_007056279.1 or HMPREF1312_RS05075) or (HMPREF1312_RS07350 or WP_007058604.1 or HMPREF1312_RS05075 or WP_007056279.1)

3. Aldehyde Dehydrogenase (Acetaldehyde, NAD), EC 1.2.1.3, 1.2.1.5
   Acetaldehyde + Water + Nicotinamide adenine dinucleotide => Acetate + 2 proton + Nicotinamide adenine dinucleotide - reduced  (cytosol)
   Genes: HMPREF1312_RS08165 or WP_007056335.1

4. Enolase, EC 4.2.1.11
   D-Glycerate 2-phosphate <=> Water + Phosphoenolpyruvate  (cytosol)
   Genes: 1161743.3.1814_3.peg

5. Pyruvate Kinase, EC 2.7.1.40
   ADP + proton + Phosphoenolpyruvate => ATP + Pyruvate  (cytosol)
   Genes: 1161743.3.1848_36.peg

6. L-Lactate Dehydrogenase, EC 1.1.1.27
   L-lactate + Nicotinamide adenine dinucleotide <=> proton + Nicotinamide adenine dinucleotide - reduced + Pyruvate  (cytosol)
   Genes: (HMPREF1312_RS01165 or HMPREF1312_RS10415 or WP_007052533.1 or WP_007056108.1) or (WP_007056108.1 or WP_007052533.1 or HMPREF1312_RS10415 or HMPREF1312_RS01165)

7. fructose-1-phosphate kinase, EC 2.7.1.56
   ATP + D-Fructose 1-phosphate => ADP + D-Fructose 1,6-bisphosphate + proton  (cytosol)
   Genes: HMPREF1312_RS04370 or WP_007055216.1

8. Fructose-Bisphosphate Aldolase, EC 4.1.2.13
   D-Fructose 1,6-bisphosphate <=> Dihydroxyacetone phosphate + Glyceraldehyde 3-phosphate  (cytosol)
   Genes: 1161743.3.248_5.peg

9. Triose-Phosphate Isomerase, EC 5.3.1.1
   Dihydroxyacetone phosphate <=> Glyceraldehyde 3-phosphate  (cytosol)
   Genes: 1161743.3.1930_45.peg

10. Glyceraldehyde-3-Phosphate Dehydrogenase, EC 1.2.1.12, 1.2.1.59
   Glyceraldehyde 3-phosphate + Nicotinamide adenine dinucleotide + hydrogenphosphate <=> 3-Phospho-D-glyceroyl phosphate + proton + Nicotinamide adenine dinucleotide - reduced  (cytosol)
   Genes: 1161743.3.1049_11.peg

11. Acylphosphatase, EC 3.6.1.7
   3-Phospho-D-glyceroyl phosphate + Water => 3-Phospho-D-glycerate + proton + hydrogenphosphate  (cytosol)
   Genes: HMPREF1312_RS0110495

12. D-Glycerate-3-phosphate phosphohydrolase
   3-Phospho-D-glycerate + Water => D-glycerate + hydrogenphosphate  (cytosol)
   Genes: HMPREF1312_RS08535

13. D-Glyceraldehyde:NAD+ Oxidoreductase Ec:1.2.1.3
   D-Glyceraldehyde + Water + Nicotinamide adenine dinucleotide <=> D-glycerate + 2 proton + Nicotinamide adenine dinucleotide - reduced  (cytosol)
   Genes: WP_007056335.1 or HMPREF1312_RS08165

14. Phosphoglycerate Kinase, EC 2.7.2.3
   3-Phospho-D-glycerate + ATP <=> 3-Phospho-D-glyceroyl phosphate + ADP  (cytosol)
   Genes: 1161743.3.1931_30.peg

15. Phosphoglycerate Mutase, EC 5.4.2.1, 5.4.2.11, 5.4.2.12
   D-Glycerate 2-phosphate <=> 3-Phospho-D-glycerate  (cytosol)
   Genes: 1161743.3.1615_33.peg or 1161743.3.1865_33.peg

16. aldose 1-epimerase (glucose), reversible, EC 5.1.3.3
   beta D-glucose <=> D-glucose  (cytosol)
   Genes: WP_007058598.1 or WP_007054436.1 or HMPREF1312_RS05700

17. Hexokinase (D-Glucose:ATP), EC 2.7.1.1, 2.7.1.2
   ATP + D-glucose => ADP + D-Glucose 6-phosphate + proton  (cytosol)
   Genes: WP_007052404.1

18. alpha-D-Glucose 6-phosphate ketol-isomerase, EC 5.3.1.9
   D-Glucose 6-phosphate <=> beta-D-glucose 6-phosphate  (cytosol)
   Genes: HMPREF1312_RS09825 or WP_007055734.1

19. beta-D-Glucose 6-phosphate ketol-isomerase, EC 5.3.1.9
   beta-D-glucose 6-phosphate <=> D-Fructose 6-phosphate  (cytosol)
   Genes: WP_007055734.1 or HMPREF1312_RS09825

20. Phosphofructokinase, EC 2.7.1.11
   ATP + D-Fructose 6-phosphate => ADP + D-Fructose 1,6-bisphosphate + proton  (cytosol)

21. Glucose-6-Phosphate Isomerase, EC 5.3.1.9
   D-Glucose 6-phosphate <=> D-Fructose 6-phosphate  (cytosol)
   Genes: 1161743.3.125_27.peg

22. phosphoglucomutase, EC 5.4.2.2
   beta D-Glucose 1-phosphate <=> beta-D-glucose 6-phosphate  (cytosol)
   Genes: WP_007056362.1 or WP_007056362.1

23. Phosphoglucomutase, EC 5.4.2.2, 5.4.2.5, 5.4.2.8
   D-Glucose 1-phosphate <=> D-Glucose 6-phosphate  (cytosol)
   Genes: (HMPREF1312_RS02780 or HMPREF1312_RS01615) or WP_007056362.1

24. glucose-1-phosphate adenylyltransferase, EC 2.7.7.27
   ATP + D-Glucose 1-phosphate + proton => ADP alpha-D-glucoside(2-) + Diphosphate  (cytosol)
   Genes: unknown gene and (HMPREF1312_RS00510 or WP_007052151.1)

25. ATPD-glucose 6-phosphotransferase, EC 2.7.1.1
   ATP + beta D-glucose => ADP + beta-D-glucose 6-phosphate + proton  (cytosol)
   Genes: WP_007052404.1

26. pyruvate dehydrogenase (dihydrolipoamide dehydrogenase), EC 1.8.1.4
   dihydrolipoamide + Nicotinamide adenine dinucleotide => proton + lipoamide + Nicotinamide adenine dinucleotide - reduced  (cytosol)
   Genes: (WP_007056324.1 or HMPREF1312_RS08405) or HMPREF1312_RS02795

27. Phosphofructokinase, EC 2.7.1.11
   ATP + D-Tagatose 6-phosphate => ADP + proton + D-Tagatose 1,6-biphosphate  (cytosol)
   Genes: HMPREF1312_RS04370 or WP_007055216.1

Subsystem: Glycolysis/gluconeogenesis